A KEGG organism pathway
Organism: Buchnera aphidicola LL01 (Acyrthosiphon pisum) (Prokaryotes > Bacteria > Enterobacteria > Buchnera)
Projected from a reference pathway through KEGG orthologs, so not all of it need apply to this organism.

Genes:
- CWO_00330: flagellar hook-basal body complex protein FliE [K02408]
- fliF (CWO_00335): flagellar MS-ring protein [K02409]
- CWO_00340: flagellar motor switch protein FliG [K02410]
- CWO_00345: flagellar assembly protein FliH [K02411]
- CWO_00350: flagellum-specific ATP synthase [K02412; EC 7.4.2.8]
- CWO_00355: flagellar FliJ protein [K02413]
- CWO_00365: flagellar hook-length control protein [K02414]
- CWO_00370: flagellar motor switch protein FliM [K02416]
- CWO_00375: flagellar motor switch protein FliN [K02417]
- CWO_00380: putative bifunctional flagellar biosynthesis protein FliO/FliP [K02419]
- CWO_00385: flagellar biosynthetic protein FliQ [K02420]
- CWO_00390: flagellar biosynthetic protein FliR [K02421]
- flhA (CWO_01270): flagellar biosynthesis protein FlhA [K02400]
- flhB (CWO_01265): flagellar biosynthesis protein FlhB [K02401]
- CWO_01755: flagella basal-body P-ring formation protein FlgA precursor [K02386]
- CWO_01765: flagellar basal-body rod protein FlgB [K02387]
- CWO_01770: flagellar basal-body rod protein FlgC [K02388]
- CWO_01775: basal-body rod modification protein FlgD [K02389]
- CWO_01780: flagellar hook protein FlgE [K02390]
- flgG (CWO_01795): flagellar basal body rod protein FlgG [K02392]
- flgH (CWO_01800): flagellar basal body L-ring protein [K02393]
- flgI (CWO_01805): flagellar basal body P-ring protein [K02394]
- CWO_01810: flagellar protein FlgJ [K02395]
- CWO_01815: flagellar hook-associated protein 1 [K02396]
- CWO_01750: flagella synthesis protein FlgN [K02399]
- CWO_00255: RNA polymerase sigma factor RpoD [K03086]

This pathway is Flagellar assembly - Buchnera aphidicola LL01 (Acyrthosiphon pisum).
KEGG pathway bua02040
Class: Cellular Processes > Cell motility
